Model Exported from COBRA Toolbox (hongzhonglu/yeast_GEM_multi_omics_analysis), a genome-scale metabolic model of Saccharomyces cerevisiae S288C: subsystems with one or two reactions

1. 8-amino-7-oxononanoate synthase
   H+ + L-alanine + pimeloyl-CoA -> 8-amino-7-oxononanoate + carbon dioxide + coenzyme A  (cytoplasm)
   Note: model.S(601,77) curated (PR #222)
2. biotin-[acetyl-CoA-carboxylase] ligase
   ATP + biotin + H+ -> biotinyl-5'-AMP + diphosphate  (cytoplasm)
   Genes: BPL1 [YDL141W]
Subsystem: Biotin metabolism

1. soluble fumarate reductase
   FADH2 + fumarate <-> FAD + H+ + succinate  (cytoplasm)
   Genes: FRD1 [YEL047C]
   Note: model.S(601,351) curated (PR #222)
2. fumarate reductase (FMN)
   FMNH2 + fumarate <-> FMN + H+ + succinate  (cytoplasm)
   Genes: FRD1 [YEL047C]
   Note: MetaNetX ID curated (PR #220) | alternative MetaNetX ID MNXR99636 (PR #220) | model.S(601,767) curated (PR #222)
Subsystem: Cellular response to anaerobic conditions

1. GPI-anchor assembly, step 7
   6-O-{2-O-[(2-aminoethyl)phosphoryl]-alpha-D-mannosyl-(1->4)-alpha-D-glucosaminyl}-O-acyl-1-phosphatidyl-1D-myo-inositol + dolichyl D-mannosyl phosphate <-> 6-O-{alpha-D-mannosyl-(1->6)-2-O-[(2-aminoethyl)phosphoryl]-alpha-D-mannosyl-(1->4)-alpha-D-glucosaminyl}-O-acyl-1-phosphatidyl-1D-myo-inositol + dolichyl phosphate  (cytoplasm)
   Genes: GPI18 [YBR004C]
2. GPI-anchor assembly, step 9
   6-O-{alpha-D-mannosyl-(1->2)-alpha-D-mannosyl-(1->6)-2-O-[(2-aminoethyl)phosphoryl]-alpha-D-mannosyl-(1->4)-alpha-D-glucosaminyl}-O-acyl-1-phosphatidyl-1D-myo-inositol + phosphatidylethanolamine backbone <-> 6-[6-(2-aminoethylphosphoryl)-alpha-mannosyl-(1->6)-2-(2-aminoethylphosphoryl)-alpha-mannosyl-(1->6)-alpha-2-(2-aminoethylphosphoryl)mannosyl-(1->4)-alpha-glucosaminyl]-O-acyl-1-phosphatidyl-1D-myo-inositol + diglyceride backbone  (cytoplasm)
   Genes: GPI11 [YDR302W] or GPI13 [YLL031C]
Subsystem: Glycosylphosphatidylinositol (gpi)-anchor biosynthesis

1. IPC synthase (PI (1-16:0, 2-16:1) ceramide-1 (C26))
   ceramide-1 (C26) + 1-phosphatidyl-1D-myo-inositol (1-16:0, 2-16:1) -> inositol-P-ceramide A (C26) + diglyceride (1-16:0, 2-16:1)  (cytoplasm)
   Genes: KEI1 [YDR367W] and AUR1 [YKL004W]
Subsystem: Sphingoglycolipid metabolism

1. superoxide:superoxide oxidoreductase
   2 H+ + 2 superoxide -> hydrogen peroxide + oxygen  (cytoplasm)
   Genes: SOD2 [YHR008C]
   Note: added after new annotation (PR #142) | rxnDirection curated (PR #227)
2. superoxide:superoxide oxidoreductase
   2 H+ + 2 superoxide -> hydrogen peroxide + oxygen  (cytoplasm)
   Genes: SOD1 [YJR104C]
   Note: added after new annotation (PR #142) | rxnDirection curated (PR #227)
Subsystem: Superoxide metabolism

1. D-Glucuronolactone:NAD+ oxidoreductase
   2 H2O + NAD + D-Glucuronolactone -> 3 H+ + NADH + D-Glucarate  (cytoplasm)
   Genes: HFD1 [YMR110C]
   Note: added after new annotation (PR #142) | rxnDirection curated (PR #227)
2. 4-Trimethylammoniobutanal:NAD+ 1-oxidoreductase; 4-Trimethylammoniobutanal:NAD+ oxidoreductase
   H2O + NAD + 4-Trimethylammoniobutanal <-> 2 H+ + NADH + 4-Trimethylammoniobutanoate  (cytoplasm)
   Genes: HFD1 [YMR110C]
   Note: added after new annotation (PR #142) | model.S(601,3658) curated (PR #222)
Subsystem: Ascorbate and aldarate metabolism

1. farnesal:NAD+ oxidoreductase
   H2O + NAD + 2-trans,6-trans-Farnesal <-> 2 H+ + NADH + Farnesoic acid  (cytoplasm)
   Genes: HFD1 [YMR110C]
   Note: added after new annotation (PR #142) | model.S(601,3668) curated (PR #222)
Subsystem: Insect hormone biosynthesis

1. alkaline phosphatase
   H2O + cysteamine S-phosphate -> phosphate + cysteamine  (cytoplasm)
2. Cysteamine:oxygen oxidoreductase
   oxygen + cysteamine -> H+ + hypotaurine  (cytoplasm)
Subsystem: Taurine and hypotaurine metabolism